A KEGG organism pathway
Organism: Escherichia coli O45:K1:H7 S88 (ExPEC) (Prokaryotes > Bacteria > Enterobacteria > Escherichia)
Projected from a reference pathway through KEGG orthologs, so not all of it need apply to this organism.

[Interactions and regulation (reference wiring, genes placed by orthology)]
- Sulfate/Thiosulfate is linked to the complex of cysA + cysW + cysU + cysP (relation type not given).
- Orthophosphate is linked to the complex of pstB + pstA + pstC + pstS (relation type not given).
- L-Lysine/L-Arginine/L-Ornithine is linked to the complex of argT + hisQ + hisM + hisP (relation type not given).
- L-Glutamine is linked to the complex of glnQ + glnP + glnH (relation type not given).
- Orthophosphoric monoester is linked to the complex of phnC + phnE + phnD (relation type not given).
- L-Histidine is linked to the complex of hisP + hisQ + hisM + hisJ (relation type not given).
- Capsular polysaccharide is linked to the complex of kpsM + kpsT + kpsE (relation type not given).
- Taurine is linked to the complex of tauB + tauC + tauA (relation type not given).
- Alkanesulfonate is linked to the complex of ssuB + ssuC + ssuA (relation type not given).
- L-Arginine is linked to the complex of artP + artQ + artM + artI + artJ (relation type not given).
- L-Glutamate/L-Aspartate is linked to the complex of gltL + gltJ + gltK + gltI (relation type not given).
- Spermidine/Putrescine is linked to the complex of potA + potB + potC + potD (relation type not given).
- Thiamine is linked to the complex of thiQ + thiP + tbpA (relation type not given).
- Molybdate is linked to the complex of modF + modC + modB + modA (relation type not given).
- L-Cystine is linked to the complex of yecC + yecS + fliY (relation type not given).
- L-Amino acid is linked to the complex of aapP + aapM + aapQ + aapJ (relation type not given).
- Lipoprotein is linked to the complex of lolD + lolC/lolE (relation type not given).
- Putrescine is linked to the complex of potI + potG + potF + potH (relation type not given).
- Lipopolysaccharide is linked to the complex of lptB + yjgQ/conserved hypothetical protein + yjgP/conserved hypothetical protein (relation type not given).
- Heme is linked to the complex of ccmA + ccmB + ccmC (relation type not given).
- Maltose/Maltodextrin is linked to the complex of malK/ycjV + malG + malF + malE (relation type not given).
- Betaine/Choline/L-Proline is linked to the complex of proV + proW + proX (relation type not given).
- Betaine/Choline/L-Proline is linked to the complex of yehX + yehW/yehY + yehZ (relation type not given).
- Galactose oligosaccharide/Cyclomaltodextrin/Maltodextrin is linked to malK/ycjV (relation type not given).
- L-Valine/L-Leucine/L-Isoleucine is linked to the complex of livF + livG + livM + livH + livK/livJ (relation type not given).
- Melibiose/Raffinose/Isomaltotriose is linked to ycjV (relation type not given).
- Mannitol/D-Sorbitol is linked to malK/ycjV (relation type not given).
- D-Methionine is linked to the complex of metN + metI + nlpA/metQ (relation type not given).
- Sucrose/Maltose/alpha,alpha-Trehalose is linked to ycjV (relation type not given).
- Oligopeptide is linked to the complex of oppF + oppD + oppC + oppB + mppA/oppA (relation type not given).
- Dipeptide/Heme/5-Aminolevulinate is linked to the complex of dppF + dppD + dppC + dppB + dppA (relation type not given).
- alpha,alpha-Trehalose/Maltose is linked to malK (relation type not given).
- Glutathione is linked to the complex of yliA + yliD + yliC + yliB (relation type not given).
- Nickel(2+) is linked to the complex of nikE + nikD + nikC + nikB + nikA (relation type not given).
- Cellobiose is linked to ycjV (relation type not given).
- alpha-1,5-L-Arabinobiose/alpha-1,5-L-Arabinotriose/alpha-1,5-L-Arabinotetraose is linked to ycjV (relation type not given).
- Chitobiose is linked to ycjV (relation type not given).
- Fe(III)dicitrate is linked to the complex of fecB + fecC + fecE + fecD (relation type not given).
- Phospholipid is linked to the complex of yrbF + yrbE + yrbC + yrbD + yrbB (relation type not given).
- Vitamin B12 is linked to the complex of btuD + btuC + btuF (relation type not given).
- Coelichelin/Fe-enterobactin is linked to the complex of fepB + fepD + fepC + fepG (relation type not given).
- Fe(III)hydroxamate is linked to the complex of fhuD + fhuB + fhuC (relation type not given).
- D-Glucose/D-Mannose is linked to ycjV (relation type not given).
- Zinc cation is linked to the complex of znuC + znuB + znuA (relation type not given).
- Fe2+/Manganese is linked to the complex of sitB + sitD + sitC + sitA (relation type not given).
- L-Arabinose is linked to the complex of araG + araH + araF (relation type not given).
- Methyl beta-D-galactoside is linked to the complex of mglA + mglC + mglB (relation type not given).
- D-Xylose is linked to the complex of xylG + xylH + xylF (relation type not given).
- AI-2/D-Ribose/D-Xylose is linked to the complex of rbsA/ECS88_3636 [rbsA] + rbsC/ECS88_3635 [rbsC] + rbsB/ECS88_3637 [rbsB] (relation type not given).
- D-Galactofuranose is linked to the complex of ytfQ + ytfR + yjfF/ytfT (relation type not given).
- D-Allose is linked to the complex of alsA + alsB (relation type not given).
- Biotin is linked to the complex of ECS88_3206 [ecfT] + ECS88_3207 [ecfA1] + ECS88_3208 [ecfA2] (relation type not given).
- sn-Glycerol 3-phosphate is linked to the complex of ugpC + ugpE + ugpA + ugpB (relation type not given).

[Genes]
- cysP (ECS88_2614): thiosulfate transporter subunit; periplasmic-binding component of ABC superfamily [K02048]
- sbp (ECS88_4367): sulfate transporter subunit; periplasmic-binding component of ABC superfamily [K23163]
- cysU (ECS88_2613): sulfate/thiosulfate transporter subunit; membrane component of ABC superfamily [K02046]
- cysW (ECS88_2612): sulfate/thiosulfate transporter subunit; membrane component of ABC superfamily [K02047]
- cysA (ECS88_2611): sulfate/thiosulfate transporter subunit; ATP-binding component of ABC superfamily [K02045; EC 7.3.2.3]
- tauA (ECS88_0362): taurine transporter subunit; periplasmic-binding component of ABC superfamily [K15551]
- tauC (ECS88_0364): taurine transporter subunit; membrane component of ABC superfamily [K15552]
- tauB (ECS88_0363): taurine transporter subunit; ATP-binding component of ABC superfamily [K10831; EC 7.6.2.7]
- ssuA (ECS88_0964): alkanesulfonate transporter subunit; periplasmic-binding component of ABC superfamily [K15553]
- ssuC (ECS88_0962): alkanesulfonate transporter subunit; membrane component of ABC superfamily [K15554]
- ssuB (ECS88_0961): alkanesulfonate transporter subunit; ATP-binding component of ABC superfamily [K15555; EC 7.6.2.14]
- modA (ECS88_0779): molybdate transporter subunit; periplasmic-binding component of ABC superfamily [K02020]
- modB (ECS88_0780): molybdate transporter subunit; membrane component of ABC superfamily [K02018]
- modC (ECS88_0781): molybdate transporter subunit; ATP-binding component of ABC superfamily [K02017; EC 7.3.2.5]
- modF (ECS88_0776): fused molybdate transporter subunits of ABC superfamily: ATP-binding components [K05776]
- tbpA (ECS88_0073): thiamin transporter subunit; periplasmic-binding component of ABC superfamily [K02064]
- thiP (ECS88_0072): fused thiamin transporter subunits of ABC superfamily: membrane components [K02063]
- thiQ (ECS88_0071): thiamin transporter subunit; ATP-binding component of ABC superfamily [K02062; EC 7.6.2.15]
- potD (ECS88_1137): polyamine transporter subunit; periplasmic-binding component of ABC superfamily [K11069]
- potC (ECS88_1138): polyamine transporter subunit; membrane component of ABC superfamily [K11070]
- potB (ECS88_1139): polyamine transporter subunit; membrane component of ABC superfamily [K11071]
- potA (ECS88_1140): polyamine transporter subunit; ATP-binding component of ABC superfamily [K11072; EC 7.6.2.11]
- potF (ECS88_0871): putrescine transporter subunit: periplasmic-binding component of ABC superfamily [K11073]
- potI (ECS88_0874): putrescine transporter subunit: membrane component of ABC superfamily [K11074]
- potH (ECS88_0873): putrescine transporter subunit: membrane component of ABC superfamily [K11075]
- potG (ECS88_0872): putrescine transporter subunit: ATP-binding component of ABC superfamily [K11076; EC 7.6.2.16]
- proX (ECS88_2945): glycine betaine transporter subunit; periplasmic-binding component of ABC superfamily [K02002]
- proW (ECS88_2944): glycine betaine transporter subunit; membrane component of ABC superfamily [K02001]
- proV (ECS88_2943): glycine betaine transporter subunit; ATP-binding compoent of ABC superfamily [K02000; EC 7.6.2.9]
- yehZ (ECS88_2275): putative transporter subunit: periplasmic-binding component of ABC superfamily [K05845]
- yehW (ECS88_2272): putative transporter subunit: permease component of ABC superfamily transporter [K05846]
- yehY (ECS88_2274): putative transporter subunit: permease component of ABC superfamily [K05846]
- yehX (ECS88_2273): putative transporter subunit: ATP-binding component of ABC superfamily transporter [K05847; EC 7.6.2.9]
- malE (ECS88_4508): maltose transporter subunit; periplasmic-binding component of ABC superfamily [K10108]
- malF (ECS88_4507): maltose transporter subunit; membrane component of ABC superfamily [K10109]
- malG (ECS88_4506): maltose transporter subunit; membrane component of ABC superfamily [K10110]
- malK (ECS88_4509): fused maltose transport subunit, ATP-binding component of ABC superfamily; regulatory protein [K10111; EC 7.5.2.-]
- ycjV (ECS88_1460): putative sugar transporter subunit: ATP-binding component of ABC superfamily transporter [K10112; EC 7.5.2.-]
- yphF (ECS88_2718): putative sugar transporter subunit: periplasmic-binding component of ABC superfamily [K23545]
- yphD (ECS88_2716): putative sugar transporter subunit: membrane component of ABC superfamily [K23546]
- yphE (ECS88_2717): fused putative sugar transporter subunits of ABC superfamily: ATP-binding components [K23547]
- yrbC (ECS88_3574): toluene transporter subunit: membrane component of ABC superfamily [K07323]
- yrbD (ECS88_3575): toluene transporter subunit: membrane component of ABC superfamily [K02067]
- yrbE (ECS88_3576): toluene transporter subunit: membrane component of ABC superfamily [K02066]
- yrbB (ECS88_3573): conserved hypothetical protein [K07122]
- yrbF (ECS88_3577): toluene transporter subunit: ATP-binding component of ABC superfamily [K02065]
- rbsB (ECS88_4173): D-ribose transporter subunit; periplasmic-binding compoent of ABC superfamily [K10439]
- ECS88_3637: putative ABC-type sugar transport system, periplasmic component [K10439]
- rbsC (ECS88_4172): D-ribose transporter subunit; membrane component of ABC superfamily [K10440]
- ECS88_3635: putative sugar transporter subunit: membrane component of ABC superfamily [K10440]
- ECS88_3636: putative sugar transporter subunit: ATP-binding component of ABC superfamily [K10441; EC 7.5.2.7]
- rbsA (ECS88_4171): fused D-ribose transporter subunits of ABC superfamily: ATP-binding components [K10441; EC 7.5.2.7]
- rbsD (ECS88_4170): putative cytoplasmic sugar-binding protein [K06726; EC 5.4.99.62]
- araF (ECS88_1956): L-arabinose transporter subunit; periplasmic-binding component of ABC superfamily [K10537]
- araH (ECS88_1954): fused L-arabinose transporter subunits of ABC superfamily: membrane components [K10538]
- araG (ECS88_1955): fused L-arabinose transporter subunits of ABC superfamily: ATP-binding components [K10539; EC 7.5.2.12]
- ytfQ (ECS88_4818): putative sugar transporter subunit: periplasmic-binding component of ABC superfamily [K23508]
- yjfF (ECS88_4821): putative sugar transporter subunit: membrane component of ABC superfamily [K23509]
- ytfT (ECS88_4820): putative sugar transporter subunit: membrane component of ABC superfamily [K23509]
- ytfR (ECS88_4819): putative sugar transporter subunit: ATP-binding component of ABC superfamily [K10820; EC 7.5.2.9]
- mglB (ECS88_2296): methyl-galactoside transporter subunit; periplasmic-binding component of ABC superfamily [K10540]
- mglC (ECS88_2294): methyl-galactoside transporter subunit; membrane component of ABC superfamily [K10541]
- mglA (ECS88_2295): fused methyl-galactoside transporter subunits of ABC superfamily: ATP-binding components [K10542; EC 7.5.2.11]
- xylF (ECS88_3984): D-xylose transporter subunit; periplasmic-binding component of ABC superfamily [K10543]
- xylH (ECS88_3986): D-xylose transporter subunit; membrane component of ABC superfamily [K10544]
- xylG (ECS88_3985): fused D-xylose transporter subunits of ABC superfamily: ATP-binding components [K10545; EC 7.5.2.10]
- alsB (ECS88_4589): D-allose transporter subunit; periplasmic-binding component of ABC superfamily [K10549]
- alsA (ECS88_4588): fused D-allose transporter subunits of ABC superfamily: ATP-binding components [K10551; EC 7.5.2.8]
- ugpB (ECS88_3850): glycerol-3-phosphate transporter subunit; periplasmic-binding component of ABC superfamily [K05813]
- ugpA (ECS88_3849): glycerol-3-phosphate transporter subunit; membrane component of ABC superfamily [K05814]
- ugpE (ECS88_3848): glycerol-3-phosphate transporter subunit; membrane component of ABC superfamily [K05815]
- ugpC (ECS88_3847): glycerol-3-phosphate transporter subunit; ATP-binding component of ABC superfamily [K05816; EC 7.6.2.10]
- pstS (ECS88_4150): phosphate transporter subunit; periplasmic-binding component of ABC superfamily [K02040]
- pstC (ECS88_4149): phosphate transporter subunit; membrane component of ABC superfamily [K02037]
- pstA (ECS88_4148): phosphate transporter subunit; membrane component of ABC superfamily [K02038]
- pstB (ECS88_4147): phosphate transporter subunit; ATP-binding component of ABC superfamily [K02036; EC 7.3.2.1]
- phnD (ECS88_4605): phosphonate/organophosphate ester transporter subunit; periplasmic binding component of ABC superfamily [K02044]
- phnE (ECS88_4604): phosphonates transport system, permease protein [K02042]
- phnC (ECS88_4606): phosphonate/organophosphate ester transporter subunit; ATP-binding component of ABC superfamily [K02041; EC 7.3.2.2]
- argT (ECS88_2457): lysine/arginine/ornithine transporter subunit; periplasmic-binding component of ABC superfamily [K10013]
- hisM (ECS88_2454): histidine/lysine/arginine/ornithine transporter subunit; membrane component of ABC superfamily [K10015]
- hisQ (ECS88_2455): histidine/lysine/arginine/ornithine transporter subunit; membrane component of ABC superfamily [K10016]
- hisP (ECS88_2453): histidine/lysine/arginine/ornithine transporter subunit; ATP-binding component of ABC superfamily [K10017; EC 7.4.2.1]
- hisJ (ECS88_2456): histidine/lysine/arginine/ornithine transporter subunit; periplasmic-binding component of ABC superfamily [K10014]
- glnH (ECS88_0829): glutamine transporter subunit; periplasmic binding component of ABC superfamily [K10036]
- glnP (ECS88_0828): glutamine transporter subunit; membrane component of ABC superfamily [K10037]
- glnQ (ECS88_0827): glutamine transporter subunit; ATP-binding component of ABC superfamily [K10038; EC 7.4.2.1]
- artJ (ECS88_0877): arginine transporter subunit; periplasmic-binding component of ABC superfamily [K09996]
- artI (ECS88_0881): arginine transporter subunit; periplasmic-binding component of ABC superfamily [K09997]
- artM (ECS88_0879): arginine transporter subunit; membrane component of ABC superfamily [K09998]
- artQ (ECS88_0880): arginine transporter subunit; membrane component of ABC superfamily [K09999]
- artP (ECS88_0882): arginine transporter subunit; ATP-binding component of ABC superfamily [K10000; EC 7.4.2.1]
- gltI (ECS88_0690): glutamate and aspartate transporter subunit; periplasmic-binding component of ABC superfamily [K10001]
- gltK (ECS88_0688): glutamate and aspartate transporter subunit; membrane component of ABC superfamily [K10002]
- gltJ (ECS88_0689): glutamate and aspartate transporter subunit; membrane component of ABC superfamily [K10003]
- gltL (ECS88_0687): glutamate and aspartate transporter subunit; ATP-binding component of ABC superfamily [K10004; EC 7.4.2.1]
- aapJ (ECS88_3654): amino-acid transporter subunit; periplasmic-binding component of ABC superfamily [K09969]
- aapQ (ECS88_3655): amino-acid transporter subunit; membrane component of ABC superfamily [K09970]
- aapM (ECS88_3656): amino-acid transporter subunit; membrane component of ABC superfamily [K09971]
- aapP (ECS88_3657): amino-acid transporter subunit; ATP-binding component of ABC superfamily [K09972; EC 7.4.2.1]
- fliY (ECS88_1974): cystine transporter subunit; periplasmic-binding component of ABC superfamily [K02424]
- yecS (ECS88_1972): putative transporter subunit: permease component of ABC superfamily transporter [K10009]
- yecC (ECS88_1971): putative transporter subunit: ATP-binding component of ABC superfamily transporter [K10010; EC 7.4.2.1]
- livK (ECS88_3855): leucine transporter subunit; periplasmic-binding component of ABC superfamily [K01999]
- livJ (ECS88_3857): leucine/isoleucine/valine transporter subunit; periplasmic-binding component of ABC superfamily [K01999]
- livH (ECS88_3854): leucine/isoleucine/valine transporter subunit; membrane component of ABC superfamily [K01997]
- livM (ECS88_3853): leucine/isoleucine/valine transporter subunit; membrane component of ABC superfamily [K01998]
- livG (ECS88_3852): leucine/isoleucine/valine transporter subunit; ATP-binding component of ABC superfamily [K01995]
- livF (ECS88_3851): leucine/isoleucine/valine transporter subunit; ATP-binding component of ABC superfamily [K01996]
- nlpA (ECS88_4085): cytoplasmic membrane lipoprotein-28 [K02073]
- metQ (ECS88_0209): DL-methionine transporter subunit; periplasmic-binding component of ABC superfamily [K02073]
- metI (ECS88_0210): DL-methionine transporter subunit; membrane component protein of ABC superfamily [K02072]
- metN (ECS88_0211): DL-methionine transporter subunit; ATP-binding component of ABC superfamily [K02071]
- mppA (ECS88_1472): murein tripeptide (L-ala-gamma-D-glutamyl-meso-DAP) transporter subunit; periplasmic-binding component of ABC superfamily [K15580]
- oppA (ECS88_1311): oligopeptide transporter subunit; periplasmic-binding component of ABC superfamily [K15580]
- oppB (ECS88_1312): oligopeptide transporter subunit; membrane component of ABC superfamily [K15581]
- oppC (ECS88_1313): oligopeptide transporter subunit; membrane component of ABC superfamily [K15582]
- oppD (ECS88_1314): oligopeptide transporter subunit; ATP-binding component of ABC superfamily [K15583]
- oppF (ECS88_1315): oligopeptide transporter subunit; ATP-binding component of ABC superfamily [K10823]
- dppA (ECS88_3964): dipeptide transporter; periplasmic-binding component of ABC superfamily [K12368]
- dppB (ECS88_3963): dipeptide transporter; membrane component of ABC superfamily [K12369]
- dppC (ECS88_3962): dipeptide transporter; membrane component of ABC superfamily [K12370]
- dppD (ECS88_3961): dipeptide transporter; ATP-binding component of ABC superfamily [K12371]
- dppF (ECS88_3960): dipeptide transporter; ATP-binding component of ABC superfamily [K12372]
- sapA (ECS88_1440): antimicrobial peptide transporter subunit; periplasmic-binding component of ABC superfamily transporter [K19226]
- sapB (ECS88_1439): antimicrobial peptide transporter subunit; permease component of ABC superfamily transporter [K19227]
- sapC (ECS88_1438): antimicrobial peptide transporter subunit; permease component of ABC superfamily transporter [K19228]
- sapD (ECS88_1437): antimicrobial peptide transporter subunit; ATP-binding component of ABC superfamily transporter [K19229]
- sapF (ECS88_1436): antimicrobial peptide transporter subunit; ATP-binding component of ABC superfamily transporter [K19230]
- nikA (ECS88_3879): nickel transporter subunit; periplasmic-binding component of ABC superfamily [K15584]
- nikB (ECS88_3880): nickel transporter subunit; membrane component of ABC superfamily [K15585]
- nikC (ECS88_3881): nickel transporter subunit; membrane component of ABC superfamily [K15586]
- nikD (ECS88_3882): nickel transporter subunit; ATP-binding component of ABC superfamily [K15587; EC 7.2.2.11]
- nikE (ECS88_3883): nickel transporter subunit; ATP-binding component of ABC superfamily [K10824; EC 7.2.2.11]
- yliB (ECS88_0847): putative peptide transporter subunit: periplasmic-binding component of ABC superfamily [K13889]
- yliC (ECS88_0848): putative peptide transporter permease subunit: membrane component of ABC superfamily [K13890]
- yliD (ECS88_0849): putative peptide transporter permease subunit: membrane component of ABC superfamily [K13891]
- yliA (ECS88_0846): putative peptide transport fused subunits of ABC superfamily: ATP-binding components [K13892]
- yejA (ECS88_2326): putative oligopeptide transporter subunit; periplasmic-binding component of ABC superfamily transporter [K13893]
- yejB (ECS88_2327): putative oligopeptide transporter subunit; permease component of ABC superfamily [K13894]
- yejE (ECS88_2328): putative oligopeptide transporter subunit; permease component of ABC superfamily transporter [K13895]
- yejF (ECS88_2329): putative fused oligopeptide transporter subunits of ABC superfamily: ATP-binding components [K13896]
- fecB (ECS88_4863): iron-dicitrate transporter subunit; periplasmic-binding component of ABC superfamily; KpLE2 phage-like element [K23181]
- fecD (ECS88_4861): iron-dicitrate transporter subunit; membrane component of ABC superfamily [K23182]
- fecC (ECS88_4862): iron-dicitrate transporter subunit; membrane component of ABC superfamily; KpLE2 phage-like element [K23183]
- fecE (ECS88_4860): iron-dicitrate transporter subunit; ATP-binding component of ABC superfamily; KpLE2 phage-like element [K23184; EC 7.2.2.18]
- fepB (ECS88_0631): iron-enterobactin transporter subunit; periplasmic-binding component of ABC superfamily [K23185]
- fepD (ECS88_0629): iron-enterobactin transporter subunit; membrane component of ABC superfamily [K23186]
- fepG (ECS88_0628): iron-enterobactin transporter subunit; membrane component of ABC superfamily [K23187]
- fepC (ECS88_0627): iron-enterobactin transporter subunit; ATP-binding component of ABC superfamily [K23188; EC 7.2.2.17, 7.2.2.-]
- fhuD (ECS88_0163): iron-hydroxamate transporter subunit; periplasmic-binding component of ABC superfamily [K23227]
- fhuB (ECS88_0164): fused iron-hydroxamate transporter subunits of ABC superfamily: membrane components [K23228]
- fhuC (ECS88_0162): iron-hydroxamate transporter subunit; ATP-binding component of ABC superfamily [K10829; EC 7.2.2.16]
- btuF (ECS88_0169): vitamin B12 transporter subunit: periplasmic-binding component of ABC superfamily [K06858]
- btuC (ECS88_1762): vitamin B12 transporter subunit: membrane component of ABC superfamily [K06073]
- btuD (ECS88_1760): vitamin B12 transporter subunit : ATP-binding component of ABC superfamily [K06074; EC 7.6.2.8]
- znuA (ECS88_1914): zinc transporter subunit: periplasmic-binding component of ABC superfamily [K09815]
- znuB (ECS88_1916): zinc transporter subunit: membrane component of ABC superfamily [K09816]
- znuC (ECS88_1915): zinc transporter subunit: ATP-binding component of ABC superfamily [K09817; EC 7.2.2.20]
- sitA (ECS88_1217): iron transport protein, periplasmic-binding protein [K11604]
- sitA (ECS88_p0022): SitA protein, iron transport protein, periplasmic-binding protein [K11604]
- sitC (ECS88_1215): iron transport protein, inner membrane component [K11605]
- sitC (ECS88_p0020): SitC protein, iron transport protein, inner membrane component [K11605]
- sitD (ECS88_1214): iron transport protein, inner membrane component [K11606]
- sitD (ECS88_p0019): SitD protein, Iron transport protein, inner membrane component [K11606]
- sitB (ECS88_1216): iron transport protein, ATP-binding component [K11607]
- sitB (ECS88_p0021): SitB protein, iron transport protein, ATP-binding component [K11607]
- ECS88_3206: putative ABC-type transport system [K16785]
- ECS88_3207: putative ATP-binding protein of ABC transport system [K16786; EC 7.-.-.-]
- ECS88_3208: putative ATP-binding protein of ABC transport system [K16787; EC 7.-.-.-]
- kpsE (ECS88_3322): Capsule polysaccharide export inner-membrane protein [K10107]
- kpsM (ECS88_3333): Polysialic acid transport protein [K09688]
- kpsT (ECS88_3332): Polysialic acid transport ATP-binding protein [K09689; EC 7.6.2.12]
- lolC (ECS88_1130): outer membrane-specific lipoprotein transporter subunit; membrane component of ABC superfamily [K09808]
- lolE (ECS88_1132): outer membrane-specific lipoprotein transporter subunit; membrane component of ABC superfamily [K09808]
- lolD (ECS88_1131): outer membrane-specific lipoprotein transporter subunit; ATP-binding component of ABC superfamily [K09810; EC 7.6.2.-]
- ccmD (ECS88_2345): cytochrome c biogenesis protein [K02196]
- ccmC (ECS88_2346): heme exporter subunit; membrane component of ABC superfamily [K02195]
- ccmB (ECS88_2347): heme exporter subunit; membrane component of ABC superfamily [K02194]
- ccmA (ECS88_2348): heme exporter subunit; ATP-binding component of ABC superfamily [K02193; EC 7.6.2.5]
- yjgP (ECS88_4848): conserved hypothetical protein; putative inner membrane protein [K07091]
- conserved hypothetical protein (ECS88_3362): putative membrane protein [K07091]
- yjgQ (ECS88_4849): conserved hypothetical protein; putative inner membrane protein [K11720]
- conserved hypothetical protein (ECS88_3361): putative membrane protein [K11720]
- lptB (ECS88_3584): putative lipopolysaccharide transport protein B: ATP-binding component of ABC superfamily [K06861; EC 7.5.2.5]
- ftsX (ECS88_3865): transporter subunit: membrane component of ABC superfamily [K09811]
- ftsE (ECS88_3866): transporter subunit: ATP-binding component of ABC superfamily [K09812]
- irp (ECS88_2035): permease and ATP-binding protein of yersiniabactin-iron ABC transporter YbtP [K14698; EC 7.-.-.-]
- irp (ECS88_2034): permease and ATP-binding protein of yersiniabactin-iron ABC transporter YbtQ [K14699; EC 7.-.-.-]
- msbA (ECS88_0942): fused lipid transporter subunits of ABC superfamily: membrane component; ATP-binding component [K11085; EC 7.5.2.6]
- mdlA (ECS88_0445): putative fused ATPase and permease component of metabolite transporter [K18889]
- mdlB (ECS88_0446): putative fused ATPase and permease component of metabolite ABC transporter [K18890]
- iroC (ECS88_p0127): IroC, ATP binding cassette (ABC) transporter homolog [K18895]
- cvaB (ECS88_p0116): Colicin V secretion/processing ATP-binding protein CvaB [K13409]
- cydC (ECS88_0915): fused cysteine transporter subunits of ABC superfamily: membrane component; ATP-binding component [K16012]
- cydD (ECS88_0916): fused cysteine transporter subunits of ABC superfamily: membrane component; ATP-binding component [K16013]
- macB (ECS88_0901): fused macrolide transporter subunits of ABC superfamily: ATP-binding component; membrane component [K05685; EC 7.6.2.-]
- etsB (ECS88_p0147): putative type I secretion ATP binding protein EtsB [K05685; EC 7.6.2.-]
- yojI (ECS88_2359): fused multidrug transport subunits of ABC superfamily transporter: permease component/ATP-binding component [K06159]
- yddA (ECS88_1584): putative multidrug transporter fused subunits of ABC superfamily transporter: permease component; ATP-binding component [K02471]

[Compounds on the reference map, across all species]
Orthophosphate; L-Glutamate; D-Glucose; Heme; Manganese; Glycine; Zinc cation; L-Alanine; L-Lysine; L-Aspartate; Glutathione; Sulfate; L-Arginine; L-Glutamine; L-Serine; Copper; L-Ornithine; L-Phenylalanine; Urea; Nitrite; Sucrose; sn-Glycerol 3-phosphate; D-Fructose; Oligopeptide; Dipeptide; Choline; Glycerol; Biotin; D-Ribose; L-Leucine; Putrescine; L-Histidine; myo-Inositol; N-Acetyl-D-glucosamine; L-Proline; L-Amino acid; D-Mannose; Cobalt ion; D-Xylose; L-Valine; Cellobiose; L-Threonine; Maltose; Adenosine; Lactose; Nitrate; Taurine; Riboflavin; L-Arabinose; HCO3-; Nickel; Inosine; Uridine; Spermidine; Thiosulfate; Deoxyguanosine; D-Galacturonate; Lipopolysaccharide; Thiamine; Xylitol; Guanosine; Mannitol; L-Isoleucine; 5-Aminolevulinate; Pectate; Cytidine; Carnitine; L-Cystine; Raffinose; Erythritol; Deoxyuridine; Deoxyadenosine; Betaine; D-Sorbitol; D-Methionine; Phospholipid; Deoxycytidine; Choline sulfate; Cyclomaltodextrin; alpha,alpha-Trehalose; Orthophosphoric monoester; Hydroxyproline; Inositol 1-phosphate; 4-Trimethylammoniobutanoate; 4-Amino-5-hydroxymethyl-2-methylpyrimidine; Sodium cation; Cyanate; D-Allose; Phthalate; Xylobiose; Bacitracin; Chitobiose; Nopaline; D-Rhamnose; Xanthosine; Lipoprotein; Maltotriose; Maltodextrin; Oleandomycin; Isomaltotriose; Digalacturonate; 2-Aminoethylphosphonate; Galactose oligosaccharide; Methyl beta-D-galactoside; (E)-4-(Trimethylammonio)but-2-enoate; Octopine; Ciprofloxacin; Melibiose; Deoxyinosine; Vitamin B12; Fe(III)hydroxamate; Fe(III)dicitrate; Fe-enterobactin; Molybdate; Norfloxacin; Capsular polysaccharide; Lipo-oligosaccharide; Teichoic acid; Hemine; Sparfloxacin; Moxifloxacin; Polymyxin B; Colistin sulfate; Fe2+; Fe3+; Alkanesulfonate; Coelichelin; AI-2; Mannopine; Nickel(2+); N-Formyl-4-amino-5-aminomethyl-2-methylpyrimidine; alpha-1,5-L-Arabinobiose; alpha-1,5-L-Arabinotriose; alpha-1,5-L-Arabinotetraose; Aldotetraouronic acid; Tungstate; D-Galactofuranose; S-Methyl-L-cysteine; Maltotetraose

This pathway is ABC transporters - Escherichia coli O45:K1:H7 S88 (ExPEC).
KEGG pathway ecz02010
Class: Environmental Information Processing > Membrane transport

The ATP-binding cassette (ABC) transporters form one of the largest known protein families, and are widespread in bacteria, archaea, and eukaryotes. They couple ATP hydrolysis to active transport of a wide variety of substrates such as ions, sugars, lipids, sterols, peptides, proteins, and drugs. The structure of a prokaryotic ABC transporter usually consists of three components; typically two integral membrane proteins each having six transmembrane segments, two peripheral proteins that bind and hydrolyze ATP, and a periplasmic (or lipoprotein) substrate-binding protein. Many of the genes for the three components form operons as in fact observed in many bacterial and archaeal genomes. On the other hand, in a typical eukaryotic ABC transporter, the membrane spanning protein and the ATP-binding protein are fused, forming a multi-domain protein with the membrane-spanning domain (MSD) and the nucleotide-binding domain (NBD).
